A KEGG organism pathway
Organism: Streptomyces griseoincarnatus (Prokaryotes > Bacteria > Actinomycetota > Streptomyces)
The steps and any description are KEGG's general ones. This genome's genes are matched to them by orthology.

[Reaction sequence 1]
(1) Sulfate => Adenylyl sulfate. ATP + Sulfate <=> Diphosphate + Adenylyl sulfate (R00529, EC 2.7.7.4). Catalysed by sulfate adenylyltransferase subunit 1: UBV09_26995; sulfate adenylyltransferase subunit 2: cysD (UBV09_27000).
(2) Adenylyl sulfate => 3'-Phosphoadenylyl sulfate. ATP + Adenylyl sulfate <=> ADP + 3'-Phosphoadenylyl sulfate (R00509, EC 2.7.1.25). Catalysed by adenylylsulfate kinase: cysC (UBV09_27005).
(3) 3'-Phosphoadenylyl sulfate => Sulfite. Thioredoxin + 3'-Phosphoadenylyl sulfate <=> Thioredoxin disulfide + Sulfite + Adenosine 3',5'-bisphosphate (R02021, EC 1.8.4.8). Catalysed by phosphoadenosine phosphosulfate reductase: UBV09_27010.
(4) Sulfite => Hydrogen sulfide. Hydrogen sulfide + 6 Oxidized ferredoxin + 3 H2O <=> Sulfite + 6 Reduced ferredoxin + 6 H+ (R00859, EC 1.8.7.1). Catalysed by sulfite reductase (ferredoxin): UBV09_27020.

[Further reactions]
Hydrogen sulfide => L-Cysteine. O-Acetyl-L-serine + Hydrogen sulfide <=> L-Cysteine + Acetate (R00897, EC 2.5.1.47). Catalysed by cysteine synthase: UBV09_03695.

[Other genes on the map]
UBV09_01795: DoxX family membrane protein [K16937; EC 1.8.5.2]
UBV09_20665: DoxX family protein [K16937; EC 1.8.5.2]

This pathway is Sulfur cycle - Streptomyces griseoincarnatus.
KEGG pathway sgro01320
Class: Pathway map

[Modules complete in this genome]
Assimilatory sulfate reduction, sulfate => H2S (M00176)
